One subsystem of bin21.fa_assembly.RAST.mdl (vicru93/Community-scale-metabolic-modelling-in-AD), a genome-scale metabolic model of an organism or community that the file does not name: 5 reactions and 5 genes.
The model file names no subsystems; reactions are grouped by the subsystem or pathway that their identifiers have in BiGG, VMH, KEGG or MetaCyc, so a group may be only a fragment of its pathway.

- Malonyl-acyl-carrierprotein- + Malonyl-acp-methyl-ester <=> CO2 + ACP + 3-Ketoglutaryl-ACP-methyl-ester in the cytosol. 3-oxo-glutaryl-[acp] methyl ester synthase, encoded by bin21.fa_assembly.RAST.CDS.1915_mRNA and bin21.fa_assembly.RAST.CDS.1915.
- NADPH + H+ + 3-Ketoglutaryl-ACP-methyl-ester <=> NADP + 3-Hydroxyglutaryl-ACP-methyl-ester in the cytosol. 3-oxo-glutaryl-[acp] methyl ester reductase (EC 1.1.1.100), encoded by bin21.fa_assembly.RAST.CDS.1672. MetaNetX MNXR113491.
- NADPH + H+ + 3-Ketopimeloyl-ACP-methyl-esters <=> NADP + 3-hydroxypimeloyl-ACP-methyl-esters in the cytosol. 3-oxo-pimeloyl-[acp] methyl ester reductase (EC 1.1.1.100), encoded by bin21.fa_assembly.RAST.CDS.1672. MetaNetX MNXR113493.
- NADPH + H+ + Enoylpimeloyl-ACP-methyl-esters <=> NADP + O-[S-(6-methoxycarbonylhexanoyl)pantetheine-4'-phosphoryl]-L-serine(1-) residue in the cytosol. RXN-11482 (EC 1.3.1.10), encoded by bin21.fa_assembly.RAST.CDS.1673_mRNA and bin21.fa_assembly.RAST.CDS.1673.
- NADPH + H+ + Enoylglutaryl-ACP-methyl-esters <=> NADP + Glutaryl-ACP-methyl-esters in the cytosol. RXN-11478 (EC 1.3.1.10), encoded by bin21.fa_assembly.RAST.CDS.1673_mRNA and bin21.fa_assembly.RAST.CDS.1673.

Subsystem: biotin biosynthesis I